A KEGG organism pathway
Organism: Neopusillimonas aestuarii (Prokaryotes > Bacteria > Betaproteobacteria > Neopusillimonas)
Projected from a reference pathway through KEGG orthologs, so not all of it need apply to this organism.
Only part of this genome's gene assignments is listed here.

Reaction sequence 1
Step 1: D-Fructose 6-phosphate => D-Glucosamine 6-phosphate. L-Glutamine + D-Fructose 6-phosphate <=> L-Glutamate + D-Glucosamine 6-phosphate (R00768, EC 2.6.1.16). Catalysed by glutamine---fructose-6-phosphate transaminase (isomerizing): glmS (G9Q38_01555).
Step 2: D-Glucosamine 6-phosphate => alpha-D-Glucosamine 1-phosphate. alpha-D-Glucosamine 1-phosphate <=> D-Glucosamine 6-phosphate (R02060, EC 5.4.2.10). Catalysed by phosphoglucosamine mutase: glmM (G9Q38_13615).
Step 3: alpha-D-Glucosamine 1-phosphate => N-Acetyl-alpha-D-glucosamine 1-phosphate. Acetyl-CoA + alpha-D-Glucosamine 1-phosphate <=> CoA + N-Acetyl-alpha-D-glucosamine 1-phosphate (R05332, EC 2.3.1.157). Catalysed by bifunctional UDP-N-acetylglucosamine pyrophosphorylase / glucosamine-1-phosphate N-acetyltransferase: glmU (G9Q38_01575).
Step 4: N-Acetyl-alpha-D-glucosamine 1-phosphate => UDP-N-acetyl-alpha-D-glucosamine. UTP + N-Acetyl-alpha-D-glucosamine 1-phosphate <=> Diphosphate + UDP-N-acetyl-alpha-D-glucosamine (R00416, EC 2.7.7.23). Catalysed by bifunctional UDP-N-acetylglucosamine pyrophosphorylase / glucosamine-1-phosphate N-acetyltransferase: glmU.
Step 5: UDP-N-acetyl-alpha-D-glucosamine => UDP-N-acetyl-3-(1-carboxyvinyl)-D-glucosamine. Phosphoenolpyruvate + UDP-N-acetyl-alpha-D-glucosamine <=> UDP-N-acetyl-3-(1-carboxyvinyl)-D-glucosamine + Orthophosphate (R00660, EC 2.5.1.7). Catalysed by UDP-N-acetylglucosamine 1-carboxyvinyltransferase: murA (G9Q38_01905).
Step 6: UDP-N-acetyl-3-(1-carboxyvinyl)-D-glucosamine => UDP-N-acetylmuramate. UDP-N-acetylmuramate + NAD+ <=> UDP-N-acetyl-3-(1-carboxyvinyl)-D-glucosamine + NADH + H+ (R03191, EC 1.3.1.98). Catalysed by UDP-N-acetylmuramate dehydrogenase: murB (G9Q38_07335). Alternatively: UDP-N-acetylmuramate + NADP+ <=> UDP-N-acetyl-3-(1-carboxyvinyl)-D-glucosamine + NADPH + H+ (R03192, EC 1.3.1.98). Catalysed by UDP-N-acetylmuramate dehydrogenase: murB.

Reaction sequence 2
Step 1: Sedoheptulose 7-phosphate <=> D-glycero-beta-D-manno-Heptose 7-phosphate (R05645, EC 5.3.1.28). Catalysed by D-sedoheptulose 7-phosphate isomerase: G9Q38_05495.
Step 2: D-glycero-beta-D-manno-Heptose 7-phosphate => D-glycero-beta-D-manno-Heptose 1,7-bisphosphate. ATP + D-glycero-beta-D-manno-Heptose 7-phosphate <=> ADP + D-glycero-beta-D-manno-Heptose 1,7-bisphosphate (R05646, EC 2.7.1.167). Catalysed by D-glycero-beta-D-manno-heptose-7-phosphate kinase: rfaE1 (G9Q38_09035).
Step 3: D-glycero-beta-D-manno-Heptose 1,7-bisphosphate => D-glycero-beta-D-manno-Heptose 1-phosphate. D-glycero-beta-D-manno-Heptose 1,7-bisphosphate + H2O <=> D-glycero-beta-D-manno-Heptose 1-phosphate + Orthophosphate (R05647, EC 3.1.3.82). Catalysed by D-glycero-D-manno-heptose 1,7-bisphosphate phosphatase: gmhB (G9Q38_13810).
Step 4: D-glycero-beta-D-manno-Heptose 1-phosphate => ADP-D-glycero-beta-D-manno-heptose. ATP + D-glycero-beta-D-manno-Heptose 1-phosphate <=> Diphosphate + ADP-D-glycero-beta-D-manno-heptose (R05644, EC 2.7.7.70). Catalysed by D-glycero-beta-D-manno-heptose 1-phosphate adenylyltransferase: rfaE2 (G9Q38_05615).
Step 5: ADP-D-glycero-beta-D-manno-heptose <=> ADP-L-glycero-beta-D-manno-heptose (R05176, EC 5.1.3.20). Catalysed by ADP-L-glycero-D-manno-heptose 6-epimerase: rfaD (G9Q38_09040).

Reaction sequence 3
Step 1: D-Ribulose 5-phosphate => D-Arabinose 5-phosphate. D-Arabinose 5-phosphate <=> D-Ribulose 5-phosphate (R01530, EC 5.3.1.13). Catalysed by arabinose-5-phosphate isomerase: G9Q38_05555.
Step 2: D-Arabinose 5-phosphate => 3-Deoxy-D-manno-octulosonate 8-phosphate. 3-Deoxy-D-manno-octulosonate 8-phosphate + Orthophosphate <=> Phosphoenolpyruvate + D-Arabinose 5-phosphate + H2O (R03254, EC 2.5.1.55). Catalysed by 2-dehydro-3-deoxyphosphooctonate aldolase (KDO 8-P synthase): kdsA (G9Q38_08200).
Step 3: 3-Deoxy-D-manno-octulosonate 8-phosphate => 3-Deoxy-D-manno-octulosonate. 3-Deoxy-D-manno-octulosonate 8-phosphate + H2O <=> 3-Deoxy-D-manno-octulosonate + Orthophosphate (R03350, EC 3.1.3.45). Catalysed by 3-deoxy-D-manno-octulosonate 8-phosphate phosphatase (KDO 8-P phosphatase): G9Q38_05550.
Step 4: 3-Deoxy-D-manno-octulosonate => CMP-3-deoxy-D-manno-octulosonate. CTP + 3-Deoxy-D-manno-octulosonate <=> Diphosphate + CMP-3-deoxy-D-manno-octulosonate (R03351, EC 2.7.7.38). Catalysed by 3-deoxy-manno-octulosonate cytidylyltransferase (CMP-KDO synthetase): kdsB (G9Q38_09710).

Reaction sequence 4
Step 1: D-Glucose 1-phosphate => dTDP-glucose. dTTP + D-Glucose 1-phosphate <=> Diphosphate + dTDP-glucose (R02328, EC 2.7.7.24). Catalysed by glucose-1-phosphate thymidylyltransferase: rfbA (G9Q38_02125).
Step 2: dTDP-glucose => dTDP-4-oxo-6-deoxy-D-glucose. dTDP-glucose <=> dTDP-4-oxo-6-deoxy-D-glucose + H2O (R06513, EC 4.2.1.46). Catalysed by dTDP-glucose 4,6-dehydratase: rfbB (G9Q38_02550).
Step 3: dTDP-4-oxo-6-deoxy-D-glucose <=> dTDP-4-dehydro-beta-L-rhamnose (R06514, EC 5.1.3.13). Catalysed by dTDP-4-dehydrorhamnose 3,5-epimerase: rfbC (G9Q38_02110).
Step 4: dTDP-4-dehydro-beta-L-rhamnose => dTDP-L-rhamnose. dTDP-L-rhamnose + NADP+ <=> dTDP-4-dehydro-beta-L-rhamnose + NADPH + H+ (R02777, EC 1.1.1.133). Catalysed by dTDP-4-dehydrorhamnose reductase: rfbD (G9Q38_02115).

Reaction sequence 5
Step 1: UDP-N-acetyl-alpha-D-glucosamine => UDP-N-acetyl-2-amino-2-deoxy-D-glucuronate. UDP-N-acetyl-alpha-D-glucosamine + 2 NAD+ + H2O <=> UDP-N-acetyl-2-amino-2-deoxy-D-glucuronate + 2 NADH + 2 H+ (R00421, EC 1.1.1.136). Catalysed by UDP-N-acetyl-D-glucosamine/UDP-N-acetyl-D-galactosamine dehydrogenase: tviB (G9Q38_14535).
Step 2: UDP-N-acetyl-2-amino-2-deoxy-D-glucuronate <=> UDP-N-acetyl-D-galactosaminuronic acid (R08706, EC 5.1.3.45). Catalysed by UDP-N-acetylglucosamine/UDP-N-acetyl-alpha-D-glucosaminouronate 4-epimerase: G9Q38_14530.
Step 3: From the substrate of step 1: UDP-N-acetyl-alpha-D-glucosamine <=> UDP-N-acetyl-D-galactosamine (R00418, EC 5.1.3.7). Catalysed by UDP-N-acetylglucosamine/UDP-N-acetyl-alpha-D-glucosaminouronate 4-epimerase: G9Q38_14530.
Step 4: UDP-N-acetyl-D-galactosamine => UDP-N-acetyl-D-galactosaminuronic acid. UDP-N-acetyl-D-galactosamine + 2 NAD+ + H2O <=> UDP-N-acetyl-D-galactosaminuronic acid + 2 NADH + 2 H+ (R06894, EC 1.1.1.-). Catalysed by UDP-N-acetyl-D-glucosamine/UDP-N-acetyl-D-galactosamine dehydrogenase: tviB.

Reaction sequence 6
Step 1: 1,6-Anhydro-N-acetyl-beta-muramate => N-Acetylmuramic acid 6-phosphate. ATP + 1,6-Anhydro-N-acetyl-beta-muramate + H2O <=> ADP + N-Acetylmuramic acid 6-phosphate (R12755, EC 2.7.1.170). Catalysed by anhydro-N-acetylmuramic acid kinase: G9Q38_06145.
Step 2: N-Acetylmuramic acid 6-phosphate => N-Acetylmuramate. N-Acetylmuramic acid 6-phosphate + H2O <=> N-Acetylmuramate + Orthophosphate (R11785, EC 3.1.3.105). Catalysed by N-acetyl-D-muramate 6-phosphate phosphatase: gph (G9Q38_08970).
Step 3: N-Acetylmuramate => N-Acetylmuramic acid alpha-1-phosphate. N-Acetylmuramate + ATP <=> N-Acetylmuramic acid alpha-1-phosphate + ADP (R11024, EC 2.7.1.221). Catalysed by N-acetylmuramate 1-kinase: G9Q38_13850.
Step 4: N-Acetylmuramic acid alpha-1-phosphate => UDP-N-acetylmuramate. N-Acetylmuramic acid alpha-1-phosphate + UTP <=> UDP-N-acetylmuramate + Diphosphate (R11025, EC 2.7.7.99). Catalysed by N-acetyl-alpha-D-muramate 1-phosphate uridylyltransferase: G9Q38_13855.

Reaction sequence 7 (genes listed for only part of it)
Step 1: alpha-D-Glucose => alpha-D-Glucose 6-phosphate. Reaction R01786 or R02189.
Step 2: alpha-D-Glucose 6-phosphate => D-Glucose 1-phosphate. D-Glucose 1-phosphate <=> alpha-D-Glucose 6-phosphate (R00959, EC 5.4.2.2). Catalysed by phosphomannomutase / phosphoglucomutase: G9Q38_14500.
Step 3: D-Glucose 1-phosphate => UDP-glucose. UTP + D-Glucose 1-phosphate <=> Diphosphate + UDP-glucose (R00289, EC 2.7.7.9). Catalysed by UTP--glucose-1-phosphate uridylyltransferase: galU (G9Q38_04925).

Reaction sequence 8 (genes listed for only part of it)
Step 1: Sedoheptulose 7-phosphate <=> D-glycero-alpha-D-manno-Heptose 7-phosphate (R09769, EC 5.3.1.28). Catalysed by D-sedoheptulose 7-phosphate isomerase: G9Q38_05495.
Step 2: D-glycero-alpha-D-manno-Heptose 7-phosphate => D-glycero-alpha-D-manno-Heptose 1,7-bisphosphate. Reaction R09770.
Step 3: D-glycero-alpha-D-manno-Heptose 1,7-bisphosphate => D-glycero-alpha-D-manno-Heptose 1-phosphate. D-glycero-alpha-D-manno-Heptose 1,7-bisphosphate + H2O <=> D-glycero-alpha-D-manno-Heptose 1-phosphate + Orthophosphate (R09771, EC 3.1.3.83). Catalysed by D-glycero-D-manno-heptose 1,7-bisphosphate phosphatase: gmhB.
Step 4: D-glycero-alpha-D-manno-Heptose 1-phosphate => GDP-D-glycero-alpha-D-manno-heptose. Reaction R09772.

Further reactions
* CDP-4-dehydro-6-deoxy-D-glucose => CDP-4-dehydro-3,6-dideoxy-D-glucose. CDP-4-dehydro-3,6-dideoxy-D-glucose + NAD+ + H2O <=> CDP-4-dehydro-6-deoxy-D-glucose + NADH + H+ (R03391, EC 1.17.1.1). Catalysed by CDP-4-dehydro-6-deoxyglucose reductase, E3: G9Q38_04450, G9Q38_09240.
* CDP-4-dehydro-6-deoxy-D-glucose => CDP-4-dehydro-3,6-dideoxy-D-glucose. CDP-4-dehydro-3,6-dideoxy-D-glucose + NADP+ + H2O <=> CDP-4-dehydro-6-deoxy-D-glucose + NADPH + H+ (R03392, EC 1.17.1.1). Catalysed by CDP-4-dehydro-6-deoxyglucose reductase, E3: G9Q38_04450, G9Q38_09240.
* D-Mannose 6-phosphate <=> D-Mannose 1-phosphate (R01818, EC 5.4.2.8). Catalysed by phosphomannomutase / phosphoglucomutase: G9Q38_14500.
* dTDP-4-oxo-6-deoxy-D-glucose => dTDP-4-amino-4,6-dideoxy-D-galactose. dTDP-4-amino-4,6-dideoxy-D-galactose + 2-Oxoglutarate <=> dTDP-4-oxo-6-deoxy-D-glucose + L-Glutamate (R04438, EC 2.6.1.59). Catalysed by dTDP-4-amino-4,6-dideoxygalactose transaminase: rffA (G9Q38_02120).
* alpha-D-Glucose 6-phosphate <=> D-Fructose 6-phosphate (R13199, EC 5.3.1.9). Catalysed by glucose-6-phosphate isomerase: pgi (G9Q38_02105).
* N-Acetyl-D-glucosamine => N-Acetyl-alpha-D-glucosamine 1-phosphate. N-Acetyl-D-glucosamine + ATP <=> N-Acetyl-alpha-D-glucosamine 1-phosphate + ADP (R08968, EC 2.7.1.162, 2.7.1.-). Catalysed by N-acetylmuramate 1-kinase: G9Q38_13850.

This pathway is Biosynthesis of nucleotide sugars - Neopusillimonas aestuarii.
KEGG pathway pud01250
Class: Pathway map

Modules complete in this genome
* CMP-KDO biosynthesis, ribulose-5P => CMP-KDO (M00063)
* ADP-LDmanHep biosynthesis, sedoheptulose-7P => ADP-LDmanHep (M00064)
* dTDP-L-Rha biosynthesis, Glc-1P => dTDP-L-Rha (M00793)
* UDP-GlcNAc biosynthesis, prokaryotes, Fru-6P => UDP-GlcNAc (M00909)
* UDP-MurNAc biosynthesis, Fru-6P => UDP-MurNAc (M00995)
* UDP-GalNAcA biosynthesis, UDP-GlcNAc => UDP-GalNAcA (M01036)
* UDP-MurNAc biosynthesis, anhMurNAc => UDP-MurNAc (M00996)
